One subsystem of EMBL GEMs Actinomyces cardiffensis F0333, a genome-scale metabolic model of Actinomyces cardiffensis F0333: 61 reactions and 29 genes.
The model file names no subsystems; reactions are grouped by the subsystem or pathway that their identifiers have in BiGG, VMH, KEGG or MetaCyc, so a group may be only a fragment of its pathway.

1. D-alanine-D-alanine ligase (reversible), EC 6.3.2.4
   2 D-Alanine + ATP <=> ADP + D-Alanyl-D-alanine + H+ + Phosphate  (cytosol)
   Genes: FFA61_RS05790 or FFA61_RS08925

2. UDP-N-acetylmuramoyl-L-alanyl-D-glutamyl-meso-2,6-diaminopimeloyl-D-alanyl-D-alanine synthetase, EC 6.3.2.10
   D-Alanyl-D-alanine + ATP + UDP-N-acetylmuramoyl-L-alanyl-D-gamma-glutamyl-meso-2,6-diaminopimelate => ADP + H+ + Phosphate + UDP-N-acetylmuramoyl-L-alanyl-D-glutamyl-meso-2,6-diaminopimeloyl-D-alanyl-D-alanine  (cytosol)
   Genes: FFA61_RS03215

3. Phospho-N-acetylmuramoyl-pentapeptide-transferase (meso-2,6-diaminopimelate), EC 2.7.8.13
   Undecaprenyl phosphate + UDP-N-acetylmuramoyl-L-alanyl-D-glutamyl-meso-2,6-diaminopimeloyl-D-alanyl-D-alanine => Undecaprenyl-diphospho-N-acetylmuramoyl-L-alanyl-D-glutamyl-meso-2,6-diaminopimeloyl-D-alanyl-D-alanine + UMP  (cytosol)
   Genes: mraY

4. UDP-N-acetylglucosamine-N-acetylmuramyl-(pentapeptide)pyrophosphoryl-undecaprenol N-acetylglucosamine transferase, EC 2.4.1.227
   UDP-N-acetyl-D-glucosamine + Undecaprenyl-diphospho-N-acetylmuramoyl-L-alanyl-D-glutamyl-meso-2,6-diaminopimeloyl-D-alanyl-D-alanine => H+ + Undecaprenyl-diphospho-N-acetylmuramoyl-(N-acetylglucosamine)-L-ala-D-glu-meso-2,6-diaminopimeloyl-D-ala-D-ala + UDP  (cytosol)
   Genes: FFA61_RS03235

5. PBP substrate translocator
   Undecaprenyl-diphospho-N-acetylmuramoyl-(N-acetylglucosamine)-L-ala-D-glu-meso-2,6-diaminopimeloyl-D-ala-D-ala [cytosol] <=> Undecaprenyl-diphospho-N-acetylmuramoyl-(N-acetylglucosamine)-L-ala-D-glu-meso-2,6-diaminopimeloyl-D-ala-D-ala [extracellular space]
   Genes: WP_005962901.1

6. Murein polymerizing transglycosylase 2 (three linked units)
   Two linked disacharide pentapeptide murein units (uncrosslinked, middle of chain) + Undecaprenyl-diphospho-N-acetylmuramoyl-(N-acetylglucosamine)-L-ala-D-glu-meso-2,6-diaminopimeloyl-D-ala-D-ala => H+ + Three linked disacharide pentapeptide murein units (uncrosslinked, middle of chain) + Undecaprenyl diphosphate  (extracellular space)
   Genes: FFA61_RS00120

7. Murein crosslinking transpeptidase 1A:(A2pm->D-ala) (periplasm)
   Three linked disacharide pentapeptide murein units (uncrosslinked, middle of chain) => 2 D-Alanine + Three disacharide linked murein units (pentapeptide crosslinked tetrapeptide (A2pm->D-ala) tetrapeptide corsslinked tetrapeptide (A2pm->D-ala)) (middle of chain)  (extracellular space)
   Genes: FFA61_RS00120

8. Murein polymerizing transglycosylase
   2 Undecaprenyl-diphospho-N-acetylmuramoyl-(N-acetylglucosamine)-L-ala-D-glu-meso-2,6-diaminopimeloyl-D-ala-D-ala => 2 H+ + Two linked disacharide pentapeptide murein units (uncrosslinked, middle of chain) + 2 Undecaprenyl diphosphate  (extracellular space)
   Genes: FFA61_RS00120

9. Murein crosslinking transpeptidase 1A:(A2pm->D-ala) (periplasm)
   Two linked disacharide pentapeptide murein units (uncrosslinked, middle of chain) => D-Alanine + Two disacharide linked murein units, pentapeptide crosslinked tetrapeptide (A2pm->D-ala) (middle of chain)  (extracellular space)
   Genes: FFA61_RS00120

10. Murein crosslinking transpeptidase 1B:(A2pm->A2pm) (periplasm)
   Two linked disacharide pentapeptide murein units (uncrosslinked, middle of chain) => D-Alanyl-D-alanine + Two disacharide linked murein units, pentapeptide corsslinked tripeptide (A2pm->A2pm) (middle of chain)  (extracellular space)
   Genes: FFA61_RS00120

11. Fatty-acid-CoA ligase (decanoate transport via vectoral Co-A coupling)
   ATP [cytosol] + CoA [cytosol] + Decanoate (n-C10:0) [periplasm] + H+ [periplasm] => AMP [cytosol] + Decanoyl-CoA (n-C10:0CoA) [cytosol] + H+ [cytosol] + Diphosphate [cytosol]
   Genes: FFA61_RS03155 or FFA61_RS04435 or FFA61_RS04850

12. Fatty-acid-CoA thioesterase (decanoate), EC 3.1.2.2
   Decanoyl-CoA (n-C10:0CoA) + H2O => CoA + Decanoate (n-C10:0) + H+  (cytosol)
   Genes: FFA61_RS05215

13. Fatty-acid-CoA ligase (dodecanoate transport via vectoral Co-A coupling)
   ATP [cytosol] + CoA [cytosol] + Dodecanoate (n-C12:0) [periplasm] + H+ [periplasm] => AMP [cytosol] + Dodecanoyl-CoA (n-C12:0CoA) [cytosol] + H+ [cytosol] + Diphosphate [cytosol]
   Genes: FFA61_RS03155 or FFA61_RS04435 or FFA61_RS04850

14. Fatty-acid-CoA thioesterase (dodecanoate), EC 3.1.2.2
   Dodecanoyl-CoA (n-C12:0CoA) + H2O => CoA + Dodecanoate (n-C12:0) + H+  (cytosol)
   Genes: FFA61_RS05215

15. Fatty-acid-CoA ligase (tetradecanoate transport via vectoral Co-A coupling)
   ATP [cytosol] + CoA [cytosol] + H+ [periplasm] + Tetradecanoate (n-C14:0) [periplasm] => AMP [cytosol] + H+ [cytosol] + Diphosphate [cytosol] + Tetradecanoyl-CoA (n-C14:0CoA) [cytosol]
   Genes: FFA61_RS03155 or FFA61_RS04435 or FFA61_RS04850

16. Fatty-acid-CoA thioesterase (tetradecanoate), EC 3.1.2.2
   H2O + Tetradecanoyl-CoA (n-C14:0CoA) => CoA + H+ + Tetradecanoate (n-C14:0)  (cytosol)
   Genes: FFA61_RS05215

17. Fatty-acid-CoA ligase (tetradecenoate transport via vectoral Co-A coupling)
   ATP [cytosol] + CoA [cytosol] + H+ [periplasm] + Tetradecenoate (n-C14:1) [periplasm] => AMP [cytosol] + H+ [cytosol] + Diphosphate [cytosol] + Tetradecenoyl-CoA (n-C14:1CoA) [cytosol]
   Genes: FFA61_RS03155 or FFA61_RS04435 or FFA61_RS04850

18. Fatty-acid-CoA thioesterase (tetradecenoate)
   H2O + Tetradecenoyl-CoA (n-C14:1CoA) => CoA + H+ + Tetradecenoate (n-C14:1)  (cytosol)
   Genes: FFA61_RS05215

19. Acyl-[acyl-carrier-protein] synthetase  (n-C14:1), EC 6.2.1.20
   Acyl carrier protein + ATP + Tetradecenoate (n-C14:1) => AMP + Diphosphate + Cis-tetradec-7-enoyl-[acyl-carrier protein] (n-C14:1)  (cytosol)

20. Fatty-acid-CoA ligase (hexadecanoate transport via vectoral Co-A coupling)
   ATP [cytosol] + CoA [cytosol] + H+ [periplasm] + Hexadecanoate (n-C16:0) [periplasm] => AMP [cytosol] + H+ [cytosol] + Palmitoyl-CoA (n-C16:0CoA) [cytosol] + Diphosphate [cytosol]
   Genes: FFA61_RS03155 or FFA61_RS04435 or FFA61_RS04850

21. Fatty-acid-CoA thioesterase (hexadecanoate), EC 3.1.2.22
   H2O + Palmitoyl-CoA (n-C16:0CoA) => CoA + H+ + Hexadecanoate (n-C16:0)  (cytosol)
   Genes: FFA61_RS05215

22. Acyl-[acyl-carrier-protein] synthetase  (n-C16:0), EC 6.2.1.20
   Acyl carrier protein + ATP + Hexadecanoate (n-C16:0) => AMP + Palmitoyl-ACP (n-C16:0ACP) + Diphosphate  (cytosol)

23. Fatty-acid-CoA ligase (hexadecenoate transport via vectoral Co-A coupling)
   ATP [cytosol] + CoA [cytosol] + H+ [periplasm] + Hexadecenoate (n-C16:1) [periplasm] => AMP [cytosol] + H+ [cytosol] + Hexadecenoyl-CoA (n-C16:1CoA) [cytosol] + Diphosphate [cytosol]
   Genes: FFA61_RS03155 or FFA61_RS04435 or FFA61_RS04850

24. Fatty-acid-CoA thioesterase (hexadecenoate)
   H2O + Hexadecenoyl-CoA (n-C16:1CoA) => CoA + H+ + Hexadecenoate (n-C16:1)  (cytosol)
   Genes: FFA61_RS05215

25. Fatty-acid-CoA ligase (octadecanoate transport via vectoral Co-A coupling)
   ATP [cytosol] + CoA [cytosol] + H+ [periplasm] + Octadecanoate (n-C18:0) [periplasm] => AMP [cytosol] + H+ [cytosol] + Diphosphate [cytosol] + Stearoyl-CoA (n-C18:0CoA) [cytosol]
   Genes: FFA61_RS03155 or FFA61_RS04435 or FFA61_RS04850

26. Fatty-acid-CoA thioesterase (octadecanoate), EC 3.1.2.2
   H2O + Stearoyl-CoA (n-C18:0CoA) => CoA + H+ + Octadecanoate (n-C18:0)  (cytosol)
   Genes: FFA61_RS05215

27. Acyl-[acyl-carrier-protein] synthetase  (n-C18:0), EC 6.2.1.20
   Acyl carrier protein + ATP + Octadecanoate (n-C18:0) => AMP + Octadecanoyl-ACP (n-C18:0ACP) + Diphosphate  (cytosol)

28. Fatty-acid-CoA ligase (octadecenoate transport via vectoral Co-A coupling)
   ATP [cytosol] + CoA [cytosol] + H+ [periplasm] + Octadecenoate (n-C18:1) [periplasm] => AMP [cytosol] + H+ [cytosol] + Octadecenoyl-CoA (n-C18:1CoA) [cytosol] + Diphosphate [cytosol]
   Genes: FFA61_RS03155 or FFA61_RS04435 or FFA61_RS04850

29. Fatty-acid-CoA thioesterase (octadecenoate)
   H2O + Octadecenoyl-CoA (n-C18:1CoA) => CoA + H+ + Octadecenoate (n-C18:1)  (cytosol)
   Genes: FFA61_RS05215

30. Fatty-acid-CoA ligase (hexanoate transport via vectoral Co-A coupling)
   ATP [cytosol] + CoA [cytosol] + H+ [periplasm] + Hexanoate (n-C6:0) [periplasm] => AMP [cytosol] + H+ [cytosol] + Hexanoyl-CoA (n-C6:0CoA) [cytosol] + Diphosphate [cytosol]
   Genes: FFA61_RS03155 or FFA61_RS04435 or FFA61_RS04850

31. Fatty-acid-CoA thioesterase (hexanoate)
   H2O + Hexanoyl-CoA (n-C6:0CoA) => CoA + H+ + Hexanoate (n-C6:0)  (cytosol)
   Genes: FFA61_RS05215

32. Fatty-acid-CoA ligase (octanoate transport via vectoral Co-A coupling)
   ATP [cytosol] + CoA [cytosol] + H+ [periplasm] + Octanoate (n-C8:0) [periplasm] => AMP [cytosol] + H+ [cytosol] + Octanoyl-CoA (n-C8:0CoA) [cytosol] + Diphosphate [cytosol]
   Genes: FFA61_RS03155 or FFA61_RS04435 or FFA61_RS04850

33. Fatty-acid-CoA thioesterase (octanoate)
   H2O + Octanoyl-CoA (n-C8:0CoA) => CoA + H+ + Octanoate (n-C8:0)  (cytosol)
   Genes: FFA61_RS05215

34. Glucosamine-1-phosphate N-acetyltransferase, EC 2.3.1.157
   Acetyl-CoA + D-Glucosamine 1-phosphate => N-Acetyl-D-glucosamine 1-phosphate + CoA + H+  (cytosol)
   Genes: FFA61_RS02305 or FFA61_RS06590

35. UDP-N-acetylglucosamine diphosphorylase, EC 2.7.7.23
   N-Acetyl-D-glucosamine 1-phosphate + H+ + UTP => Diphosphate + UDP-N-acetyl-D-glucosamine  (cytosol)
   Genes: FFA61_RS02305 or FFA61_RS06590

36. UDP-N-acetylglucosamine 1-carboxyvinyltransferase, EC 2.5.1.7
   Phosphoenolpyruvate + UDP-N-acetyl-D-glucosamine => Phosphate + UDP-N-acetyl-3-O-(1-carboxyvinyl)-D-glucosamine  (cytosol)
   Genes: murA

37. UDP-N-acetylenolpyruvoylglucosamine reductase, EC 1.3.1.98
   H+ + NADPH + UDP-N-acetyl-3-O-(1-carboxyvinyl)-D-glucosamine => NADP+ + UDP-N-acetylmuramate  (cytosol)
   Genes: WP_040314077.1

38. UDP-N-acetylmuramoyl-L-alanine synthetase, EC 6.3.2.8
   L-Alanine + ATP + UDP-N-acetylmuramate => ADP + H+ + Phosphate + UDP-N-acetylmuramoyl-L-alanine  (cytosol)
   Genes: murC

39. UDP-N-acetylmuramoyl-L-alanyl-D-glutamate synthetase, EC 6.3.2.9
   ATP + D-Glutamate + UDP-N-acetylmuramoyl-L-alanine => ADP + H+ + Phosphate + UDP-N-acetylmuramoyl-L-alanyl-D-glutamate  (cytosol)
   Genes: WP_083879433.1

40. UDP-N-acetylmuramoyl-L-alanyl-D-glutamyl-meso-2,6-diaminopimelate synthetase, EC 6.3.2.13
   Meso-2,6-Diaminoheptanedioate + ATP + UDP-N-acetylmuramoyl-L-alanyl-D-glutamate => ADP + H+ + Phosphate + UDP-N-acetylmuramoyl-L-alanyl-D-gamma-glutamyl-meso-2,6-diaminopimelate  (cytosol)
   Genes: WP_005962395.1 or FFA61_RS04285

41. Alpha-D-glucose cytidylyltransferase, EC 2.7.7.33
   CTP + D-Glucose 1-phosphate + H+ <=> Diphosphate + CDP-glucose  (cytosol)

42. CDP glucose 4 6 dehydratase, EC 4.2.1.45
   CDP-glucose => H2O + CDP-4-dehydro-6-deoxy-D-glucose  (cytosol)

43. CDP 4 dehydro 6 deoxyglucose reductase
   H+ + NADH + CDP-4-dehydro-6-deoxy-D-glucose => H2O + NAD+ + CDP-4-dehydro-3-6-dideoxy-D-glucose  (cytosol)

44. CDP abequose synthase
   H+ + NADH + CDP-4-dehydro-3-6-dideoxy-D-glucose => NAD+ + CDP-abequose  (cytosol)

45. Abequosyl transferase
   CDP-abequose + Undecaprenyl diphosphate galactose-rhamnose-mannose => CDP + H+ + Undecaprenyl diphosphate galactose-rhamnose-mannose-abequose  (cytosol)

46. O-antigen Acetyl-Transferase
   Acetyl-CoA + Undecaprenyl diphosphate galactose-rhamnose-mannose-abequose => CoA + Undecaprenyl diphosphate galactose-rhamnose-mannose-abequose-acetyl  (cytosol)

47. Glucose-1-phosphate thymidylyltransferase, EC 2.7.7.24
   DTTP + D-Glucose 1-phosphate + H+ => DTDPglucose + Diphosphate  (cytosol)
   Genes: rfbA or FFA61_RS02360

48. DTDPglucose 4,6-dehydratase, EC 4.2.1.46
   DTDPglucose => DTDP-4-dehydro-6-deoxy-D-glucose + H2O  (cytosol)
   Genes: rfbB

49. DTDP-4-dehydrorhamnose 3,5-epimerase, EC 5.1.3.13
   DTDP-4-dehydro-6-deoxy-D-glucose => DTDP-4-dehydro-6-deoxy-L-mannose  (cytosol)

50. DTDP-4-dehydrorhamnose reductase, EC 1.1.1.133
   DTDP-4-dehydro-6-deoxy-L-mannose + H+ + NADPH => DTDP-L-rhamnose + NADP+  (cytosol)
   Genes: FFA61_RS02395

51. Rhamnosyl transferase
   DTDP-L-rhamnose + Undecaprenyl diphosphate galactose => DTDP + H+ + Undecaprenyl diphosphate galactose-rhamnose  (cytosol)

52. Mannosyl transferase
   GDP-D-mannose + Undecaprenyl diphosphate galactose-rhamnose => GDP + H+ + Undecaprenyl diphosphate galactose-rhamnose-mannose  (cytosol)

53. UTP-glucose-1-phosphate uridylyltransferase (irreversible), EC 2.7.7.9
   D-Glucose 1-phosphate + H+ + UTP => Diphosphate + UDPglucose  (cytosol)
   Genes: FFA61_RS01250

54. UDPglucose 6-dehydrogenase, EC 1.1.1.22
   H2O + 2 NAD+ + UDPglucose => 3 H+ + 2 NADH + UDP-D-glucuronate  (cytosol)
   Genes: FFA61_RS02300

55. Glutamine-fructose-6-phosphate transaminase, EC 2.6.1.16
   D-Fructose 6-phosphate + L-Glutamine => D-Glucosamine 6-phosphate + L-Glutamate  (cytosol)
   Genes: glmS

56. Phosphoglucosamine mutase, EC 5.4.2.10
   D-Glucosamine 1-phosphate <=> D-Glucosamine 6-phosphate  (cytosol)

57. Glutamate racemase, EC 5.1.1.3
   D-Glutamate <=> L-Glutamate  (cytosol)
   Genes: murI

58. Mannose-1-phosphate guanylyltransferase (GDP), EC 2.7.7.22
   GDP + H+ + D-Mannose 1-phosphate => GDP-D-mannose + Phosphate  (cytosol)

59. Myo-inositol 1-phosphatase, EC 3.1.3.25
   H2O + 1D-myo-Inositol 1-phosphate => Myo-Inositol + Phosphate  (cytosol)
   Genes: WP_005964108.1

60. Undecaprenyl-diphosphatase
   H2O + Undecaprenyl diphosphate => H+ + Phosphate + Undecaprenyl phosphate  (cytosol)
   Genes: FFA61_RS04025

61. Undecaprenol-phosphate galactosephosphotransferase
   2 H+ + Undecaprenyl phosphate + UDPgalactose => UMP + Undecaprenyl diphosphate galactose  (cytosol)

Subsystem: Cell Envelope Biosynthesis